Pathway: Fatty acid metabolism - Phanerochaete carnosa
KEGG pathway pco01212
Organism: Phanerochaete carnosa (Eukaryotes > Fungi > Basidiomycetes > Agaricomycetes)
The steps and any description are KEGG's general ones. This genome's genes are matched to them by orthology.
Class: Pathway map

Fatty acid biosynthesis, elongation (module M00083, complete in this genome):
1. Acetyl-[acyl-carrier protein] + Malonyl-[acyl-carrier protein] => Acetoacetyl-[acp]. Acetyl-[acyl-carrier protein] + Malonyl-[acyl-carrier protein] <=> Acetoacetyl-[acp] + CO2 + Acyl-carrier protein (R04355, EC 2.3.1.86). Catalysed by fatty acid synthase subunit alpha, fungi type: PHACADRAFT_206686.
2. Acetoacetyl-[acp] => (3R)-3-Hydroxybutanoyl-[acyl-carrier protein]. (3R)-3-Hydroxybutanoyl-[acyl-carrier protein] + NADP+ <=> Acetoacetyl-[acp] + NADPH + H+ (R04533, EC 1.1.1.100, 2.3.1.86). Catalysed by 3-oxoacyl-[acyl-carrier protein] reductase: PHACADRAFT_128102, PHACADRAFT_160861, PHACADRAFT_179565, PHACADRAFT_208601, PHACADRAFT_209654, PHACADRAFT_246704, PHACADRAFT_262116, PHACADRAFT_95787; fatty acid synthase subunit alpha, fungi type: PHACADRAFT_206686.
3. (3R)-3-Hydroxybutanoyl-[acyl-carrier protein] => But-2-enoyl-[acyl-carrier protein]. Reaction R04428. No gene is listed for this step.
4. But-2-enoyl-[acyl-carrier protein] => Butyryl-[acp]. Butyryl-[acp] + NADP+ <=> But-2-enoyl-[acyl-carrier protein] + NADPH + H+ (R04430, EC 1.3.1.-). Catalysed by mitochondrial enoyl-[acyl-carrier protein] reductase / trans-2-enoyl-CoA reductase: PHACADRAFT_263603.
5. Butyryl-[acp] + Malonyl-[acyl-carrier protein] => 3-Oxohexanoyl-[acp]. Butyryl-[acp] + Malonyl-[acyl-carrier protein] <=> 3-Oxohexanoyl-[acp] + CO2 + Acyl-carrier protein (R04952, EC 2.3.1.86). Catalysed by fatty acid synthase subunit alpha, fungi type: PHACADRAFT_206686.
6. 3-Oxohexanoyl-[acp] => (3R)-3-Hydroxyhexanoyl-[acyl-carrier protein]. (3R)-3-Hydroxyhexanoyl-[acyl-carrier protein] + NADP+ <=> 3-Oxohexanoyl-[acp] + NADPH + H+ (R04953, EC 1.1.1.100, 2.3.1.86). Catalysed by 3-oxoacyl-[acyl-carrier protein] reductase: PHACADRAFT_128102, PHACADRAFT_160861, PHACADRAFT_179565, PHACADRAFT_208601, PHACADRAFT_209654, PHACADRAFT_246704, PHACADRAFT_262116, PHACADRAFT_95787; fatty acid synthase subunit alpha, fungi type: PHACADRAFT_206686.
7. (3R)-3-Hydroxyhexanoyl-[acyl-carrier protein] => trans-Hex-2-enoyl-[acp]. Reaction R04954. No gene is listed for this step.
8. trans-Hex-2-enoyl-[acp] => Hexanoyl-[acp]. Hexanoyl-[acp] + NADP+ <=> trans-Hex-2-enoyl-[acp] + NADPH + H+ (R04956, EC 1.3.1.-). Catalysed by mitochondrial enoyl-[acyl-carrier protein] reductase / trans-2-enoyl-CoA reductase: PHACADRAFT_263603.
9. Hexanoyl-[acp] + Malonyl-[acyl-carrier protein] => 3-Oxooctanoyl-[acp]. Hexanoyl-[acp] + Malonyl-[acyl-carrier protein] <=> 3-Oxooctanoyl-[acp] + CO2 + Acyl-carrier protein (R04957, EC 2.3.1.86). Catalysed by fatty acid synthase subunit alpha, fungi type: PHACADRAFT_206686.
10. 3-Oxooctanoyl-[acp] => (3R)-3-Hydroxyoctanoyl-[acyl-carrier protein]. (3R)-3-Hydroxyoctanoyl-[acyl-carrier protein] + NADP+ <=> 3-Oxooctanoyl-[acp] + NADPH + H+ (R04536, EC 1.1.1.100, 2.3.1.86). Catalysed by 3-oxoacyl-[acyl-carrier protein] reductase: PHACADRAFT_128102, PHACADRAFT_160861, PHACADRAFT_179565, PHACADRAFT_208601, PHACADRAFT_209654, PHACADRAFT_246704, PHACADRAFT_262116, PHACADRAFT_95787; fatty acid synthase subunit alpha, fungi type: PHACADRAFT_206686.
11. (3R)-3-Hydroxyoctanoyl-[acyl-carrier protein] => trans-Oct-2-enoyl-[acp]. Reaction R04537. No gene is listed for this step.
12. trans-Oct-2-enoyl-[acp] => Octanoyl-[acp]. Octanoyl-[acp] + NADP+ <=> trans-Oct-2-enoyl-[acp] + NADPH + H+ (R04959, EC 1.3.1.-). Catalysed by mitochondrial enoyl-[acyl-carrier protein] reductase / trans-2-enoyl-CoA reductase: PHACADRAFT_263603.
13. Octanoyl-[acp] + Malonyl-[acyl-carrier protein] => 3-Oxodecanoyl-[acp]. Octanoyl-[acp] + Malonyl-[acyl-carrier protein] <=> 3-Oxodecanoyl-[acp] + CO2 + Acyl-carrier protein (R04960, EC 2.3.1.86). Catalysed by fatty acid synthase subunit alpha, fungi type: PHACADRAFT_206686.
14. 3-Oxodecanoyl-[acp] => (3R)-3-Hydroxydecanoyl-[acyl-carrier protein]. (3R)-3-Hydroxydecanoyl-[acyl-carrier protein] + NADP+ <=> 3-Oxodecanoyl-[acp] + NADPH (R04534, EC 1.1.1.100, 2.3.1.86). Catalysed by 3-oxoacyl-[acyl-carrier protein] reductase: PHACADRAFT_128102, PHACADRAFT_160861, PHACADRAFT_179565, PHACADRAFT_208601, PHACADRAFT_209654, PHACADRAFT_246704, PHACADRAFT_262116, PHACADRAFT_95787; fatty acid synthase subunit alpha, fungi type: PHACADRAFT_206686.
15. (3R)-3-Hydroxydecanoyl-[acyl-carrier protein] => trans-Dec-2-enoyl-[acp]. Reaction R04535. No gene is listed for this step.
16. trans-Dec-2-enoyl-[acp] => Decanoyl-[acp]. Decanoyl-[acp] + NADP+ <=> trans-Dec-2-enoyl-[acp] + NADPH + H+ (R04962, EC 1.3.1.-). Catalysed by mitochondrial enoyl-[acyl-carrier protein] reductase / trans-2-enoyl-CoA reductase: PHACADRAFT_263603.
17. Decanoyl-[acp] + Malonyl-[acyl-carrier protein] => 3-Oxododecanoyl-[acp]. Decanoyl-[acp] + Malonyl-[acyl-carrier protein] <=> 3-Oxododecanoyl-[acp] + CO2 + Acyl-carrier protein (R04963, EC 2.3.1.86). Catalysed by fatty acid synthase subunit alpha, fungi type: PHACADRAFT_206686.
18. 3-Oxododecanoyl-[acp] => (3R)-3-Hydroxydodecanoyl-[acyl-carrier protein]. (3R)-3-Hydroxydodecanoyl-[acyl-carrier protein] + NADP+ <=> 3-Oxododecanoyl-[acp] + NADPH + H+ (R04964, EC 1.1.1.100, 2.3.1.86). Catalysed by 3-oxoacyl-[acyl-carrier protein] reductase: PHACADRAFT_128102, PHACADRAFT_160861, PHACADRAFT_179565, PHACADRAFT_208601, PHACADRAFT_209654, PHACADRAFT_246704, PHACADRAFT_262116, PHACADRAFT_95787; fatty acid synthase subunit alpha, fungi type: PHACADRAFT_206686.
19. (3R)-3-Hydroxydodecanoyl-[acyl-carrier protein] => trans-Dodec-2-enoyl-[acp]. Reaction R04965. No gene is listed for this step.
20. trans-Dodec-2-enoyl-[acp] => Dodecanoyl-[acyl-carrier protein]. Dodecanoyl-[acyl-carrier protein] + NADP+ <=> trans-Dodec-2-enoyl-[acp] + NADPH + H+ (R04725, EC 1.3.1.-). Catalysed by mitochondrial enoyl-[acyl-carrier protein] reductase / trans-2-enoyl-CoA reductase: PHACADRAFT_263603.
21. Dodecanoyl-[acyl-carrier protein] + Malonyl-[acyl-carrier protein] => 3-Oxotetradecanoyl-[acp]. Dodecanoyl-[acyl-carrier protein] + Malonyl-[acyl-carrier protein] <=> 3-Oxotetradecanoyl-[acp] + CO2 + Acyl-carrier protein (R04726, EC 2.3.1.86). Catalysed by fatty acid synthase subunit alpha, fungi type: PHACADRAFT_206686.
22. 3-Oxotetradecanoyl-[acp] => (3R)-3-Hydroxytetradecanoyl-[acyl-carrier protein]. (3R)-3-Hydroxytetradecanoyl-[acyl-carrier protein] + NADP+ <=> 3-Oxotetradecanoyl-[acp] + NADPH + H+ (R04566, EC 1.1.1.100, 2.3.1.86). Catalysed by 3-oxoacyl-[acyl-carrier protein] reductase: PHACADRAFT_128102, PHACADRAFT_160861, PHACADRAFT_179565, PHACADRAFT_208601, PHACADRAFT_209654, PHACADRAFT_246704, PHACADRAFT_262116, PHACADRAFT_95787; fatty acid synthase subunit alpha, fungi type: PHACADRAFT_206686.
23. (3R)-3-Hydroxytetradecanoyl-[acyl-carrier protein] => trans-Tetradec-2-enoyl-[acp]. Reaction R04568. No gene is listed for this step.
24. trans-Tetradec-2-enoyl-[acp] => Tetradecanoyl-[acp]. Tetradecanoyl-[acp] + NADP+ <=> trans-Tetradec-2-enoyl-[acp] + NADPH + H+ (R04967, EC 1.3.1.-). Catalysed by mitochondrial enoyl-[acyl-carrier protein] reductase / trans-2-enoyl-CoA reductase: PHACADRAFT_263603.
25. Tetradecanoyl-[acp] + Malonyl-[acyl-carrier protein] => 3-Oxohexadecanoyl-[acp]. Tetradecanoyl-[acp] + Malonyl-[acyl-carrier protein] <=> 3-Oxohexadecanoyl-[acp] + CO2 + Acyl-carrier protein (R04968, EC 2.3.1.86). Catalysed by fatty acid synthase subunit alpha, fungi type: PHACADRAFT_206686.
26. 3-Oxohexadecanoyl-[acp] => (3R)-3-Hydroxypalmitoyl-[acyl-carrier protein]. (3R)-3-Hydroxypalmitoyl-[acyl-carrier protein] + NADP+ <=> 3-Oxohexadecanoyl-[acp] + NADPH + H+ (R04543, EC 1.1.1.100, 2.3.1.86). Catalysed by 3-oxoacyl-[acyl-carrier protein] reductase: PHACADRAFT_128102, PHACADRAFT_160861, PHACADRAFT_179565, PHACADRAFT_208601, PHACADRAFT_209654, PHACADRAFT_246704, PHACADRAFT_262116, PHACADRAFT_95787; fatty acid synthase subunit alpha, fungi type: PHACADRAFT_206686.
27. (3R)-3-Hydroxypalmitoyl-[acyl-carrier protein] => trans-Hexadec-2-enoyl-[acp]. Reaction R04544. No gene is listed for this step.
28. trans-Hexadec-2-enoyl-[acp] => Hexadecanoyl-[acp]. Hexadecanoyl-[acp] + NADP+ <=> trans-Hexadec-2-enoyl-[acp] + NADPH + H+ (R04970, EC 1.3.1.-). Catalysed by mitochondrial enoyl-[acyl-carrier protein] reductase / trans-2-enoyl-CoA reductase: PHACADRAFT_263603.

beta-Oxidation (module M00087, partly present):
1. Palmitoyl-CoA => trans-Hexadec-2-enoyl-CoA. Palmitoyl-CoA + FAD <=> trans-Hexadec-2-enoyl-CoA + FADH2 (R01279, EC 1.3.3.6, 1.3.8.7). Catalysed by acyl-CoA oxidase: PHACADRAFT_115441, PHACADRAFT_138443, PHACADRAFT_145387, PHACADRAFT_164229, PHACADRAFT_260805; acyl-CoA dehydrogenase: PHACADRAFT_250394.
2. trans-Hexadec-2-enoyl-CoA <=> (S)-3-Hydroxyhexadecanoyl-CoA. (S)-3-Hydroxyhexadecanoyl-CoA <=> trans-Hexadec-2-enoyl-CoA + H2O (R04738, EC 4.2.1.17). Catalysed by enoyl-CoA hydratase: PHACADRAFT_254035.
3. (S)-3-Hydroxyhexadecanoyl-CoA <=> 3-Oxopalmitoyl-CoA. Reaction R04737. No gene is listed for this step.
4. 3-Oxopalmitoyl-CoA <=> Tetradecanoyl-CoA + Acetyl-CoA. Tetradecanoyl-CoA + Acetyl-CoA <=> CoA + 3-Oxopalmitoyl-CoA (R03991, EC 2.3.1.16). Catalysed by acetyl-CoA acyltransferase 1: PHACADRAFT_178902, PHACADRAFT_247312, PHACADRAFT_247831.
5. Tetradecanoyl-CoA => trans-Tetradec-2-enoyl-CoA. Tetradecanoyl-CoA + FAD <=> trans-Tetradec-2-enoyl-CoA + FADH2 (R03990, EC 1.3.3.6, 1.3.8.7). Catalysed by acyl-CoA oxidase: PHACADRAFT_115441, PHACADRAFT_138443, PHACADRAFT_145387, PHACADRAFT_164229, PHACADRAFT_260805; acyl-CoA dehydrogenase: PHACADRAFT_250394.
6. trans-Tetradec-2-enoyl-CoA <=> (S)-3-Hydroxytetradecanoyl-CoA. (S)-3-Hydroxytetradecanoyl-CoA <=> trans-Tetradec-2-enoyl-CoA + H2O (R04740, EC 4.2.1.17). Catalysed by enoyl-CoA hydratase: PHACADRAFT_254035.
7. (S)-3-Hydroxytetradecanoyl-CoA <=> 3-Oxotetradecanoyl-CoA. Reaction R04739. No gene is listed for this step.
8. 3-Oxotetradecanoyl-CoA <=> Lauroyl-CoA + Acetyl-CoA. Lauroyl-CoA + Acetyl-CoA <=> CoA + 3-Oxotetradecanoyl-CoA (R03858, EC 2.3.1.16). Catalysed by acetyl-CoA acyltransferase 1: PHACADRAFT_178902, PHACADRAFT_247312, PHACADRAFT_247831.
9. Lauroyl-CoA => 2-trans-Dodecenoyl-CoA. Lauroyl-CoA + FAD <=> 2-trans-Dodecenoyl-CoA + FADH2 (R03857, EC 1.3.3.6, 1.3.8.7). Catalysed by acyl-CoA oxidase: PHACADRAFT_115441, PHACADRAFT_138443, PHACADRAFT_145387, PHACADRAFT_164229, PHACADRAFT_260805; acyl-CoA dehydrogenase: PHACADRAFT_250394.
10. 2-trans-Dodecenoyl-CoA <=> (S)-3-Hydroxydodecanoyl-CoA. (S)-3-Hydroxydodecanoyl-CoA <=> 2-trans-Dodecenoyl-CoA + H2O (R04170, EC 4.2.1.17). Catalysed by enoyl-CoA hydratase: PHACADRAFT_254035.
11. (S)-3-Hydroxydodecanoyl-CoA <=> 3-Oxododecanoyl-CoA. Reaction R04741. No gene is listed for this step.
12. 3-Oxododecanoyl-CoA <=> Decanoyl-CoA + Acetyl-CoA. Decanoyl-CoA + Acetyl-CoA <=> CoA + 3-Oxododecanoyl-CoA (R04742, EC 2.3.1.16). Catalysed by acetyl-CoA acyltransferase 1: PHACADRAFT_178902, PHACADRAFT_247312, PHACADRAFT_247831.
13. Decanoyl-CoA => trans-Dec-2-enoyl-CoA. Decanoyl-CoA + FAD <=> trans-Dec-2-enoyl-CoA + FADH2 (R04754, EC 1.3.3.6, 1.3.8.7). Catalysed by acyl-CoA oxidase: PHACADRAFT_115441, PHACADRAFT_138443, PHACADRAFT_145387, PHACADRAFT_164229, PHACADRAFT_260805; acyl-CoA dehydrogenase: PHACADRAFT_250394.
14. trans-Dec-2-enoyl-CoA <=> (S)-Hydroxydecanoyl-CoA. (S)-Hydroxydecanoyl-CoA <=> trans-Dec-2-enoyl-CoA + H2O (R04744, EC 4.2.1.17). Catalysed by enoyl-CoA hydratase: PHACADRAFT_254035.
15. (S)-Hydroxydecanoyl-CoA <=> 3-Oxodecanoyl-CoA. Reaction R04743. No gene is listed for this step.
16. 3-Oxodecanoyl-CoA <=> Octanoyl-CoA + Acetyl-CoA. Octanoyl-CoA + Acetyl-CoA <=> CoA + 3-Oxodecanoyl-CoA (R03778, EC 2.3.1.16). Catalysed by acetyl-CoA acyltransferase 1: PHACADRAFT_178902, PHACADRAFT_247312, PHACADRAFT_247831.
17. Octanoyl-CoA => trans-Oct-2-enoyl-CoA. Octanoyl-CoA + FAD <=> trans-Oct-2-enoyl-CoA + FADH2 (R03777, EC 1.3.3.6, 1.3.8.7). Catalysed by acyl-CoA oxidase: PHACADRAFT_115441, PHACADRAFT_138443, PHACADRAFT_145387, PHACADRAFT_164229, PHACADRAFT_260805; acyl-CoA dehydrogenase: PHACADRAFT_250394.
18. trans-Oct-2-enoyl-CoA <=> (S)-3-Hydroxyoctanoyl-CoA. (S)-3-Hydroxyoctanoyl-CoA <=> trans-Oct-2-enoyl-CoA + H2O (R04746, EC 4.2.1.17). Catalysed by enoyl-CoA hydratase: PHACADRAFT_254035.
19. (S)-3-Hydroxyoctanoyl-CoA <=> 3-Oxooctanoyl-CoA. Reaction R04745. No gene is listed for this step.
20. 3-Oxooctanoyl-CoA <=> Hexanoyl-CoA + Acetyl-CoA. Hexanoyl-CoA + Acetyl-CoA <=> CoA + 3-Oxooctanoyl-CoA (R04747, EC 2.3.1.16). Catalysed by acetyl-CoA acyltransferase 1: PHACADRAFT_178902, PHACADRAFT_247312, PHACADRAFT_247831.
21. Hexanoyl-CoA => trans-Hex-2-enoyl-CoA. Hexanoyl-CoA + FAD <=> trans-Hex-2-enoyl-CoA + FADH2 (R04751, EC 1.3.3.6, 1.3.8.5, 1.3.8.7). Catalysed by acyl-CoA oxidase: PHACADRAFT_115441, PHACADRAFT_138443, PHACADRAFT_145387, PHACADRAFT_164229, PHACADRAFT_260805; acyl-CoA dehydrogenase: PHACADRAFT_250394; short-chain 2-methylacyl-CoA dehydrogenase: PHACADRAFT_249214.
22. trans-Hex-2-enoyl-CoA <=> (S)-Hydroxyhexanoyl-CoA. (S)-Hydroxyhexanoyl-CoA <=> trans-Hex-2-enoyl-CoA + H2O (R04749, EC 4.2.1.17). Catalysed by enoyl-CoA hydratase: PHACADRAFT_254035.
23. (S)-Hydroxyhexanoyl-CoA <=> 3-Oxohexanoyl-CoA. Reaction R04748. No gene is listed for this step.
24. 3-Oxohexanoyl-CoA <=> Butanoyl-CoA + Acetyl-CoA. Acetyl-CoA + Butanoyl-CoA <=> CoA + 3-Oxohexanoyl-CoA (R01177, EC 2.3.1.16, 2.3.1.9). Catalysed by acetyl-CoA C-acetyltransferase: PHACADRAFT_250270; acetyl-CoA acyltransferase 1: PHACADRAFT_178902, PHACADRAFT_247312, PHACADRAFT_247831.
25. Butanoyl-CoA <=> Crotonoyl-CoA. Butanoyl-CoA + FAD <=> FADH2 + Crotonoyl-CoA (R01175, EC 1.3.3.6, 1.3.8.7). Catalysed by acyl-CoA oxidase: PHACADRAFT_115441, PHACADRAFT_138443, PHACADRAFT_145387, PHACADRAFT_164229, PHACADRAFT_260805; acyl-CoA dehydrogenase: PHACADRAFT_250394; short-chain 2-methylacyl-CoA dehydrogenase: PHACADRAFT_249214.
26. Crotonoyl-CoA <=> (S)-3-Hydroxybutanoyl-CoA. (S)-3-Hydroxybutanoyl-CoA <=> Crotonoyl-CoA + H2O (R03026, EC 4.2.1.17). Catalysed by enoyl-CoA hydratase: PHACADRAFT_254035.
27. (S)-3-Hydroxybutanoyl-CoA <=> Acetoacetyl-CoA. Reaction R01975. No gene is listed for this step.
28. Acetoacetyl-CoA <=> Acetyl-CoA. 2 Acetyl-CoA <=> CoA + Acetoacetyl-CoA (R00238, EC 2.3.1.16, 2.3.1.9). Catalysed by acetyl-CoA C-acetyltransferase: PHACADRAFT_250270; acetyl-CoA acyltransferase 1: PHACADRAFT_178902, PHACADRAFT_247312, PHACADRAFT_247831.

beta-Oxidation, peroxisome, VLCFA (module M00861, partly present):
1. (6Z,9Z,12Z,15Z,18Z,21Z)-Tetracosahexaenoyl-CoA => (2E,6Z,9Z,12Z,15Z,18Z,21Z)-Tetracosaheptaenoyl-CoA. (6Z,9Z,12Z,15Z,18Z,21Z)-Tetracosahexaenoyl-CoA + Oxygen <=> (2E,6Z,9Z,12Z,15Z,18Z,21Z)-Tetracosaheptaenoyl-CoA + Hydrogen peroxide (R07934, EC 1.3.3.6). Catalysed by acyl-CoA oxidase: PHACADRAFT_115441, PHACADRAFT_138443, PHACADRAFT_145387, PHACADRAFT_164229, PHACADRAFT_260805.
2. (2E,6Z,9Z,12Z,15Z,18Z,21Z)-Tetracosaheptaenoyl-CoA => (3R,6Z,9Z,12Z,15Z,18Z,21Z)-3-Hydroxytetracosahexaenoyl-CoA. Reaction R07935. No gene is listed for this step.
3. (3R,6Z,9Z,12Z,15Z,18Z,21Z)-3-Hydroxytetracosahexaenoyl-CoA => (6Z,9Z,12Z,15Z,18Z,21Z)-3-Oxotetracosahexaenoyl-CoA. Reaction R07936. No gene is listed for this step.
4. (6Z,9Z,12Z,15Z,18Z,21Z)-3-Oxotetracosahexaenoyl-CoA => (4Z,7Z,10Z,13Z,16Z,19Z)-Docosahexaenoyl-CoA. (4Z,7Z,10Z,13Z,16Z,19Z)-Docosahexaenoyl-CoA + Acetyl-CoA <=> CoA + (6Z,9Z,12Z,15Z,18Z,21Z)-3-Oxotetracosahexaenoyl-CoA (R07937, EC 2.3.1.16, 2.3.1.176). Catalysed by acetyl-CoA acyltransferase 1: PHACADRAFT_178902, PHACADRAFT_247312, PHACADRAFT_247831; sterol carrier protein 2: PHACADRAFT_246837.
5. New starting compound: (6Z,9Z,12Z,15Z,18Z)-Tetracosapentaenoyl-CoA => (2E,6Z,9Z,12Z,15Z,18Z)-Tetracosahexaenoyl-CoA. (6Z,9Z,12Z,15Z,18Z)-Tetracosapentaenoyl-CoA + Oxygen <=> (2E,6Z,9Z,12Z,15Z,18Z)-Tetracosahexaenoyl-CoA + Hydrogen peroxide (R07950, EC 1.3.3.6). Catalysed by acyl-CoA oxidase: PHACADRAFT_115441, PHACADRAFT_138443, PHACADRAFT_145387, PHACADRAFT_164229, PHACADRAFT_260805.
6. (2E,6Z,9Z,12Z,15Z,18Z)-Tetracosahexaenoyl-CoA => (3R,6Z,9Z,12Z,15Z,18Z)-3-Hydroxytetracosapentaenoyl-CoA. Reaction R07951. No gene is listed for this step.
7. (3R,6Z,9Z,12Z,15Z,18Z)-3-Hydroxytetracosapentaenoyl-CoA => (6Z,9Z,12Z,15Z,18Z)-3-Oxotetracosapentaenoyl-CoA. Reaction R07952. No gene is listed for this step.
8. (6Z,9Z,12Z,15Z,18Z)-3-Oxotetracosapentaenoyl-CoA => (4Z,7Z,10Z,13Z,16Z)-Docosapentaenoyl-CoA. (4Z,7Z,10Z,13Z,16Z)-Docosapentaenoyl-CoA + Acetyl-CoA <=> CoA + (6Z,9Z,12Z,15Z,18Z)-3-Oxotetracosapentaenoyl-CoA (R07953, EC 2.3.1.16, 2.3.1.176). Catalysed by acetyl-CoA acyltransferase 1: PHACADRAFT_178902, PHACADRAFT_247312, PHACADRAFT_247831; sterol carrier protein 2: PHACADRAFT_246837.

Further reactions:
trans-Hex-2-enoyl-CoA => Hexanoyl-CoA. trans-Hex-2-enoyl-CoA + NADPH + H+ <=> Hexanoyl-CoA + NADP+ (R06985, EC 1.3.1.38). Catalysed by mitochondrial enoyl-[acyl-carrier protein] reductase / trans-2-enoyl-CoA reductase: PHACADRAFT_263603.
trans-Oct-2-enoyl-CoA => Octanoyl-CoA. Octanoyl-CoA + NADP+ <=> trans-Oct-2-enoyl-CoA + NADPH + H+ (R03776, EC 1.3.1.38). Catalysed by mitochondrial enoyl-[acyl-carrier protein] reductase / trans-2-enoyl-CoA reductase: PHACADRAFT_263603.
trans-Dec-2-enoyl-CoA => Decanoyl-CoA. Decanoyl-CoA + NADP+ <=> trans-Dec-2-enoyl-CoA + NADPH + H+ (R04753, EC 1.3.1.38). Catalysed by mitochondrial enoyl-[acyl-carrier protein] reductase / trans-2-enoyl-CoA reductase: PHACADRAFT_263603.
2-trans-Dodecenoyl-CoA => Lauroyl-CoA. Lauroyl-CoA + NADP+ <=> 2-trans-Dodecenoyl-CoA + NADPH + H+ (R03856, EC 1.3.1.38). Catalysed by mitochondrial enoyl-[acyl-carrier protein] reductase / trans-2-enoyl-CoA reductase: PHACADRAFT_263603.
trans-Tetradec-2-enoyl-CoA => Tetradecanoyl-CoA. Tetradecanoyl-CoA + NADP+ <=> trans-Tetradec-2-enoyl-CoA + NADPH + H+ (R03989, EC 1.3.1.38). Catalysed by mitochondrial enoyl-[acyl-carrier protein] reductase / trans-2-enoyl-CoA reductase: PHACADRAFT_263603.
trans-Hexadec-2-enoyl-CoA => Palmitoyl-CoA. Palmitoyl-CoA + NADP+ <=> trans-Hexadec-2-enoyl-CoA + NADPH + H+ (R01278, EC 1.3.1.38). Catalysed by mitochondrial enoyl-[acyl-carrier protein] reductase / trans-2-enoyl-CoA reductase: PHACADRAFT_263603.
Acetyl-CoA => Malonyl-CoA. ATP + Acetyl-CoA + HCO3- <=> ADP + Orthophosphate + Malonyl-CoA (R00742, EC 6.4.1.2). Catalysed by acetyl-CoA carboxylase / biotin carboxylase 1: PHACADRAFT_264789.
Hexadecanoic acid => Palmitoyl-CoA. ATP + Hexadecanoic acid + CoA <=> AMP + Palmitoyl-CoA + Diphosphate (R01280, EC 6.2.1.3). Catalysed by long-chain-fatty-acid---CoA ligase: PHACADRAFT_256225, PHACADRAFT_260590.
Hexadecanoyl-[acp] => 3-Oxostearoyl-[acp]. Hexadecanoyl-[acp] + Malonyl-[acyl-carrier protein] <=> 3-Oxostearoyl-[acp] + Acyl-carrier protein + CO2 (R07762, EC 2.3.1.199). Catalysed by fatty acid elongase 3: PHACADRAFT_180203.
3-Oxostearoyl-[acp] => (3R)-3-Hydroxyoctadecanoyl-[acyl-carrier protein]. 3-Oxostearoyl-[acp] + NADPH + H+ <=> (3R)-3-Hydroxyoctadecanoyl-[acyl-carrier protein] + NADP+ (R07763, EC 1.1.1.100). Catalysed by 3-oxoacyl-[acyl-carrier protein] reductase: PHACADRAFT_128102, PHACADRAFT_160861, PHACADRAFT_179565, PHACADRAFT_208601, PHACADRAFT_209654, PHACADRAFT_246704, PHACADRAFT_262116, PHACADRAFT_95787.
Palmitoyl-CoA => Hexadecanoic acid. Palmitoyl-CoA + H2O <=> CoA + Hexadecanoic acid (R01274, EC 3.1.2.22). Catalysed by palmitoyl-protein thioesterase: PHACADRAFT_57928.
Palmitoyl-CoA => 3-Oxostearoyl-CoA. Malonyl-CoA + Palmitoyl-CoA <=> 3-Oxostearoyl-CoA + CoA + CO2 (R07758, EC 2.3.1.199). Catalysed by fatty acid elongase 3: PHACADRAFT_180203.
3-Oxostearoyl-CoA => 3-Hydroxyoctadecanoyl-CoA. 3-Oxostearoyl-CoA + NADPH + H+ <=> 3-Hydroxyoctadecanoyl-CoA + NADP+ (R07759, EC 1.1.1.330). Catalysed by 17beta-estradiol 17-dehydrogenase / very-long-chain 3-oxoacyl-CoA reductase: PHACADRAFT_254970, PHACADRAFT_257722.
3-Hydroxyoctadecanoyl-CoA => (2E)-Octadecenoyl-CoA. 3-Hydroxyoctadecanoyl-CoA <=> (2E)-Octadecenoyl-CoA + H2O (R07760, EC 4.2.1.134). Catalysed by very-long-chain (3R)-3-hydroxyacyl-CoA dehydratase: PHACADRAFT_258569.
(2E)-Octadecenoyl-CoA => Stearoyl-CoA. (2E)-Octadecenoyl-CoA + NADPH + H+ <=> Stearoyl-CoA + NADP+ (R07761, EC 1.3.1.93). Catalysed by very-long-chain enoyl-CoA reductase: PHACADRAFT_89473.
Links Stearoyl-CoA and Oleoyl-CoA. Stearoyl-CoA + 2 Ferrocytochrome b5 + Oxygen + 2 H+ <=> Oleoyl-CoA + 2 Ferricytochrome b5 + 2 H2O (R02222, EC 1.14.19.1). Catalysed by stearoyl-CoA desaturase (Delta-9 desaturase): PHACADRAFT_119110, PHACADRAFT_156838, PHACADRAFT_194167, PHACADRAFT_194778, PHACADRAFT_212382, PHACADRAFT_250168.
Links Oleoyl-CoA and Linoleoyl-CoA. Oleoyl-CoA + 2 Ferrocytochrome b5 + Oxygen + 2 H+ <=> Linoleoyl-CoA + 2 Ferricytochrome b5 + 2 H2O (R11043, EC 1.14.19.6). Catalysed by omega-6 fatty acid desaturase / acyl-lipid omega-6 desaturase (Delta-12 desaturase): PHACADRAFT_265001.

Modules complete in this genome:
beta-Oxidation, acyl-CoA synthesis (M00086)
Fatty acid elongation in endoplasmic reticulum (M00415)
Fatty acid biosynthesis, elongation (M00083)
